Xylan Metabolism in an organism or community that the file does not name
Subsystem of SRR9206259.asm1 (Gibbons-Lab/2021_microbiome_course_data), a genome-scale metabolic model of an organism or community that the file does not name. It holds 4 reactions and 2 genes.
The model file names no subsystems; reactions are grouped by the subsystem or pathway that their identifiers have in BiGG, VMH, KEGG or MetaCyc, so a group may be only a fragment of its pathway.

1. Alpha-glucuronidase, de-branching xylan
   H2O + Xylan (4 backbone units, 1 glcur side chain) ⇌ D-Glucuronate + Xylotetraose  (cytosol)
   MetaNetX MNXR100232

2. Exo-xylosidase
   3 H2O + Xylotetraose ⇌ 4 D-Xylose  (cytosol)
   Genes: k141_61_68 or k141_64_255
   MetaNetX MNXR105258

3. Exo-xylosidase
   2 H2O + Xylotriose ⇌ 3 D-Xylose  (cytosol)
   Genes: k141_61_68 or k141_64_255
   MetaNetX MNXR105259

4. Exo-xylosidase
   H2O + Xylobiose ⇌ 2 D-Xylose  (cytosol)
   Genes: k141_61_68 or k141_64_255
   MetaNetX MNXR105260

Genes: k141_61_68, k141_64_255